Toluene degradation in Corynebacterium diphtheriae (strain VA01)
Subsystem of Path2Models BMID000000140229, a genome-scale metabolic model of Corynebacterium diphtheriae (strain VA01). It holds 1 reaction and 2 genes.
The model assigns no subsystems; reactions are grouped by the KEGG pathway of their KEGG reaction, so a group may be only a fragment of its pathway. Arrows are two-way because the pipeline did not curate directions.

1. R05599, EC 4.2.1.-
   H2O + (E)-2-benzylidenesuccinyl-CoA(5-) <-> 2-carboxymethyl-3-hydroxyphenylpropionyl-CoA  (intracellular)
   Genes: MetaCyc_GHYD_697_MONOMER or MetaCyc_GHYD_787_MONOMER